# D-Amino acid metabolism - Alteromonas macleodii Black Sea 11
KEGG pathway amk00470
Organism: Alteromonas macleodii Black Sea 11 (Prokaryotes > Bacteria > other Gammaproteobacteria > Alteromonas)
Projected from a reference pathway through KEGG orthologs, so not all of it need apply to this organism.
Class: Metabolism > Metabolism of other amino acids

## Reactions
D-Ornithine <=> 5-Amino-2-oxopentanoic acid. D-Ornithine + 2-Oxo acid <=> 5-Amino-2-oxopentanoic acid + D-Amino acid (R02459, EC 2.6.1.21). Catalysed by D-alanine transaminase: AMBLS11_10495.
D-Arginine <=> 5-Guanidino-2-oxopentanoate. D-Arginine + 2-Oxo acid <=> 5-Guanidino-2-oxopentanoate + D-Amino acid (R02924, EC 2.6.1.21). Catalysed by D-alanine transaminase: AMBLS11_10495.
L-Arginine <=> D-Arginine (R00567, EC 5.1.1.10). Catalysed by amino-acid racemase: AMBLS11_18565.
L-Alanine <=> D-Alanine (R00401, EC 5.1.1.1). Catalysed by alanine racemase: AMBLS11_02455.
D-Alanine <=> Pyruvate. D-Alanine + 2-Oxoglutarate <=> Pyruvate + D-Glutamate (R01148, EC 2.6.1.21). Catalysed by D-alanine transaminase: AMBLS11_10495.
D-Alanine => D-Alanyl-D-alanine. ATP + 2 D-Alanine <=> ADP + Orthophosphate + D-Alanyl-D-alanine (R01150, EC 6.3.2.4). Catalysed by D-alanine-D-alanine ligase: AMBLS11_14030.
D-Alanine <=> Pyruvate. D-Amino acid + Pyruvate <=> 2-Oxo acid + D-Alanine (R01344, EC 2.6.1.21). Catalysed by D-alanine transaminase: AMBLS11_10495.
L-Glutamine <=> D-Glutamine (R00579, EC 5.1.1.10). Catalysed by amino-acid racemase: AMBLS11_18565.
D-Glutamine => D-Glutamate. D-Glutamine + H2O <=> D-Glutamate + Ammonia (R01579, EC 3.5.1.2). Catalysed by glutaminase: AMBLS11_13040.
D-Glutamate => UDP-N-acetylmuramoyl-L-alanyl-D-glutamate. ATP + UDP-N-acetylmuramoyl-L-alanine + D-Glutamate <=> ADP + Orthophosphate + UDP-N-acetylmuramoyl-L-alanyl-D-glutamate (R02783, EC 6.3.2.9). Catalysed by UDP-N-acetylmuramoylalanine--D-glutamate ligase: AMBLS11_14050.
L-Serine <=> D-Serine (R00589, EC 5.1.1.10). Catalysed by amino-acid racemase: AMBLS11_18565.
L-Ornithine <=> D-Ornithine (R00672, EC 5.1.1.10). Catalysed by amino-acid racemase: AMBLS11_18565.
D-Phenylalanine <=> Phenylpyruvate. D-Phenylalanine + 2-Oxoglutarate <=> Phenylpyruvate + D-Glutamate (R01582, EC 2.6.1.21). Catalysed by D-alanine transaminase: AMBLS11_10495.
L-Cysteine <=> D-Cysteine (R00903, EC 5.1.1.10). Catalysed by amino-acid racemase: AMBLS11_18565.
LL-2,6-Diaminoheptanedioate <=> meso-2,6-Diaminoheptanedioate (R02735, EC 5.1.1.7). Catalysed by diaminopimelate epimerase: dapF (AMBLS11_00790).
meso-2,6-Diaminoheptanedioate => L-Lysine. meso-2,6-Diaminoheptanedioate <=> L-Lysine + CO2 (R00451, EC 4.1.1.20). Catalysed by diaminopimelate decarboxylase: AMBLS11_00795.
L-Lysine <=> D-Lysine (R00460, EC 5.1.1.10). Catalysed by amino-acid racemase: AMBLS11_18565.
D-Lysine => 6-Amino-2-oxohexanoate. D-Lysine + 2-Oxo acid <=> 6-Amino-2-oxohexanoate + D-Amino acid (R02851, EC 2.6.1.21). Catalysed by D-alanine transaminase: AMBLS11_10495.
